# Cysteine and methionine metabolism - Agathobacter rectalis DSM 17629
KEGG pathway ert00270
Organism: Agathobacter rectalis DSM 17629 (Prokaryotes > Bacteria > Clostridia > Agathobacter)
Genes are placed on KEGG's reference pathway by orthology. The organism may not use every step.
Class: Metabolism > Amino acid metabolism

Cysteine and methionine are sulfur-containing amino acids. Cysteine is synthesized from serine through different pathways in different organism groups. In bacteria and plants, cysteine is converted from serine (via acetylserine) by transfer of hydrogen sulfide. In animals, methionine-derived homocysteine is used as sulfur source and its condensation product with serine (cystathionine) is converted to cysteine. Cysteine is metabolized to pyruvate in multiple routes. Methionine is an essential amino acid, which animals cannot synthesize. In bacteria and plants, methionine is synthesized from aspartate. S-Adenosylmethionine (SAM), synthesized from methionine and ATP, is a methyl group donor in many important transfer reactions including DNA methylation for regulation of gene expression. SAM may also be used to regenerate methionine in the methionine salvage pathway.

Cysteine biosynthesis, serine => cysteine (module M00021, complete in this genome)
Step 1: L-Serine <=> O-Acetyl-L-serine. L-Serine + Acetyl-CoA <=> O-Acetyl-L-serine + CoA (R00586, EC 2.3.1.30). Catalysed by serine O-acetyltransferase: EUR_19020, EUR_18680, EUR_18800.
Step 2: O-Acetyl-L-serine + Hydrogen sulfide => L-Cysteine. O-Acetyl-L-serine + Hydrogen sulfide <=> L-Cysteine + Acetate (R00897, EC 2.5.1.47). Catalysed by cysteine synthase: EUR_26550, EUR_32080.

Methionine biosynthesis, aspartate => homoserine => methionine (module M00017, partly present)
Step 1: L-Aspartate => 4-Phospho-L-aspartate. ATP + L-Aspartate <=> ADP + 4-Phospho-L-aspartate (R00480, EC 2.7.2.4). Catalysed by aspartate kinase: EUR_24790.
Step 2: 4-Phospho-L-aspartate => L-Aspartate 4-semialdehyde. L-Aspartate 4-semialdehyde + Orthophosphate + NADP+ <=> 4-Phospho-L-aspartate + NADPH + H+ (R02291, EC 1.2.1.11). Catalysed by aspartate-semialdehyde dehydrogenase: EUR_17310.
Step 3: L-Aspartate 4-semialdehyde <=> L-Homoserine. L-Homoserine + NAD+ <=> L-Aspartate 4-semialdehyde + NADH + H+ (R01773, EC 1.1.1.3). Catalysed by homoserine dehydrogenase: EUR_03420. Alternatively: L-Homoserine + NADP+ <=> L-Aspartate 4-semialdehyde + NADPH + H+ (R01775, EC 1.1.1.3). Catalysed by homoserine dehydrogenase: EUR_03420.
Step 4: L-Homoserine <=> O-Succinyl-L-homoserine. Succinyl-CoA + L-Homoserine <=> CoA + O-Succinyl-L-homoserine (R01777, EC 2.3.1.46). Catalysed by homoserine O-succinyltransferase/O-acetyltransferase: EUR_17880.
Step 5: O-Succinyl-L-homoserine => L-Cystathionine. Reaction R03260. No gene is listed for this step.
Step 6: From the product of step 3: L-Homoserine => O-Phospho-L-homoserine. Reaction R01771. No gene is listed for this step.
Step 7: O-Phospho-L-homoserine => L-Cystathionine. Reaction R13363. No gene is listed for this step.
Step 8: L-Cystathionine => L-Homocysteine. L-Cystathionine + H2O <=> L-Homocysteine + Ammonia + Pyruvate (R01286, EC 4.4.1.13). Catalysed by cysteine-S-conjugate beta-lyase: EUR_27950.
Step 9: L-Homocysteine => L-Methionine. 5-Methyltetrahydrofolate + L-Homocysteine <=> Tetrahydrofolate + L-Methionine (R00946, EC 2.1.1.13). Catalysed by 5-methyltetrahydrofolate--homocysteine methyltransferase: EUR_10190.

Cysteine biosynthesis, methionine => cysteine (module M00609, partly present)
Step 1: L-Methionine => S-Adenosyl-L-methionine. Orthophosphate + Diphosphate + S-Adenosyl-L-methionine <=> ATP + L-Methionine + H2O (R00177, EC 2.5.1.6). Catalysed by S-adenosylmethionine synthetase: EUR_01140.
Step 2: S-Adenosyl-L-methionine => S-Adenosyl-L-homocysteine. Reaction R10404. No gene is listed for this step.
Step 3: S-Adenosyl-L-homocysteine => S-Ribosyl-L-homocysteine. S-Adenosyl-L-homocysteine + H2O <=> S-Ribosyl-L-homocysteine + Adenine (R00194, EC 3.2.2.9). Catalysed by adenosylhomocysteine nucleosidase: EUR_25470.
Step 4: S-Ribosyl-L-homocysteine => L-Homocysteine. S-Ribosyl-L-homocysteine <=> (S)-4,5-Dihydroxypentane-2,3-dione + L-Homocysteine (R01291, EC 4.4.1.21). Catalysed by S-ribosylhomocysteine lyase: EUR_25460.
Step 5: L-Homocysteine => L-Cystathionine. Reaction R10305. No gene is listed for this step.
Step 6: L-Cystathionine <=> L-Cysteine. Reaction R01001. No gene is listed for this step.

Further reactions
- S-Adenosylmethioninamine => 5'-Methylthioadenosine. S-Adenosylmethioninamine + Putrescine <=> 5'-Methylthioadenosine + Spermidine (R01920, EC 2.5.1.16). Catalysed by spermidine synthase: EUR_04850.
- 5'-Methylthioadenosine => 5-Methylthio-D-ribose. 5'-Methylthioadenosine + H2O <=> Adenine + 5-Methylthio-D-ribose (R01401, EC 3.2.2.9). Catalysed by adenosylhomocysteine nucleosidase: EUR_25470.
- 5'-Methylthioadenosine => S-Methyl-5-thio-D-ribose 1-phosphate. 5'-Methylthioadenosine + Orthophosphate <=> Adenine + S-Methyl-5-thio-D-ribose 1-phosphate (R01402, EC 2.4.2.28). Catalysed by purine-nucleoside/S-methyl-5'-thioadenosine phosphorylase / adenosine deaminase: EUR_18600.
- S-Adenosyl-L-methionine => S-Adenosyl-L-homocysteine. S-Adenosyl-L-methionine + DNA cytosine <=> S-Adenosyl-L-homocysteine + 5-Methylcytosine in DNA (R04858, EC 2.1.1.37). Catalysed by DNA (cytosine-5)-methyltransferase 1: EUR_23740, EUR_15350.
- Methanethiol => L-Methionine. O-Acetyl-L-homoserine + Methanethiol <=> L-Methionine + Acetate (R00651, EC 2.5.1.49). Catalysed by O-acetylhomoserine (thiol)-lyase: EUR_10160, EUR_19510, EUR_19630.
- L-Homoserine => O-Acetyl-L-homoserine. Acetyl-CoA + L-Homoserine <=> CoA + O-Acetyl-L-homoserine (R01776, EC 2.3.1.31). Catalysed by homoserine O-succinyltransferase/O-acetyltransferase: EUR_17880.
- O-Acetyl-L-homoserine => L-Homocysteine. O-Acetyl-L-homoserine + Hydrogen sulfide <=> L-Homocysteine + Acetate (R01287, EC 2.5.1.49). Catalysed by O-acetylhomoserine (thiol)-lyase: EUR_10160, EUR_19510, EUR_19630.
- O-Acetyl-L-homoserine => L-Homocysteine. O-Acetyl-L-homoserine + Thiosulfate + Thioredoxin + H+ <=> L-Homocysteine + Sulfite + Thioredoxin disulfide + Acetate (R02026). Catalysed by O-acetylhomoserine (thiol)-lyase: EUR_10160, EUR_19510, EUR_19630.
- 2-Oxobutanoate <=> (S)-2-Aminobutanoate. (S)-2-Aminobutanoate + 2-Oxoglutarate <=> 2-Oxobutanoate + L-Glutamate (R10991, EC 2.6.1.42). Catalysed by branched-chain amino acid aminotransferase: EUR_27500.
- L-Cysteine <=> Pyruvate. L-Cysteine + H2O <=> Hydrogen sulfide + Pyruvate + Ammonia (R00782, EC 4.4.1.13). Catalysed by cysteine-S-conjugate beta-lyase: EUR_27950.
- 3-Sulfino-L-alanine => 3-Sulfinylpyruvate. 3-Sulfino-L-alanine + 2-Oxoglutarate <=> 3-Sulfinylpyruvate + L-Glutamate (R02619, EC 2.6.1.1). Catalysed by aspartate aminotransferase: EUR_01980.
- Mercaptopyruvate => 3-Mercaptolactate. 3-Mercaptolactate + NAD+ <=> Mercaptopyruvate + NADH + H+ (R03104, EC 1.1.1.27). Catalysed by L-lactate dehydrogenase: EUR_27930.
- L-Cysteine <=> Mercaptopyruvate. L-Cysteine + 2-Oxoglutarate <=> Mercaptopyruvate + Glutamate (R00896, EC 2.6.1.1). Catalysed by aspartate aminotransferase: EUR_01980.
- L-Cysteate <=> 3-Sulfopyruvate. L-Cysteate + 2-Oxoglutarate <=> 3-Sulfopyruvate + L-Glutamate (R02433, EC 2.6.1.1). Catalysed by aspartate aminotransferase: EUR_01980.
- L-Cystine => Thiocysteine. L-Cystine + H2O <=> Pyruvate + Ammonia + Thiocysteine (R02408, EC 4.4.1.13). Catalysed by cysteine-S-conjugate beta-lyase: EUR_27950.
- 3-Phosphonooxypyruvate <=> 3-Phospho-D-glycerate. 3-Phospho-D-glycerate + NAD+ <=> 3-Phosphonooxypyruvate + NADH + H+ (R01513, EC 1.1.1.95). Catalysed by D-3-phosphoglycerate dehydrogenase / 2-oxoglutarate reductase: EUR_14700.
- O-Phospho-L-serine => L-Cysteine. O-Phospho-L-serine + Hydrogen sulfide <=> L-Cysteine + Orthophosphate (R07274, EC 2.5.1.47). Catalysed by cysteine synthase: EUR_26550, EUR_32080.

Compounds on the reference map, across all species
S-Adenosyl-L-methionine; S-Adenosyl-L-homocysteine; Pyruvate; L-Alanine; L-Aspartate; Glutathione; Sulfate; L-Serine; L-Methionine; Sulfite; L-Cysteine; 2-Oxobutanoate; L-Homocysteine; 5'-Methylthioadenosine; 3-Phospho-D-glycerate; L-Homoserine; Hydrogen sulfide; Methanethiol; L-Aspartate 4-semialdehyde; L-Cystine; L-Cysteate; 3-Sulfino-L-alanine; D-Cysteine; Mercaptopyruvate; O-Acetyl-L-serine; O-Phospho-L-serine; O-Acetyl-L-homoserine; O-Succinyl-L-homoserine; S-Adenosylmethioninamine; 4-Methylthio-2-oxobutanoic acid; 1-Aminocyclopropane-1-carboxylate; L-Homocystine; Thiocysteine; Dehydroalanine; L-Cystathionine; (S)-2-Aminobutanoate; L-Methionine S-oxide; 4-Phospho-L-aspartate; 5-Methylthio-D-ribose; N-Formylmethionine; 3-Phosphonooxypyruvate; S-Inosyl-L-homocysteine; S-Ribosyl-L-homocysteine; S-Methyl-5-thio-D-ribose 1-phosphate; S-Methyl-5-thio-D-ribulose 1-phosphate; Nicotianamine; Aminoacyl-L-methionine; S-Glutathionyl-L-cysteine; 3-Sulfinylpyruvate; 3-Sulfopyruvate; 3-Mercaptolactate; S-Sulfo-L-cysteine; Ethylene; 3-(Methylthio)propanoate; Sulfur dioxide; 1-Deoxy-D-xylulose 5-phosphate; HSO3-; (S)-3-Sulfolactate; (2R)-3-Sulfolactate; 1,2-Dihydroxy-5-(methylthio)pent-1-en-3-one; 2,3-Diketo-5-methylthiopentyl-1-phosphate; 2-Hydroxy-3-keto-5-methylthiopentenyl-1-phosphate; N-Acyl-L-homoserine lactone; 5'-S-Methyl-5'-thioinosine; gamma-L-Glutamyl-L-2-aminobutyrate; Ophthalmate; S-Methyl-1-thio-D-xylulose 5-phosphate

Modules complete in this genome
- Cysteine biosynthesis, serine => cysteine (M00021)

Related pathways
- Glycolysis / Gluconeogenesis; Alanine, aspartate and glutamate metabolism; Glycine, serine and threonine metabolism; Valine, leucine and isoleucine biosynthesis; Taurine and hypotaurine metabolism; Glutathione metabolism; Pyruvate metabolism; Propanoate metabolism; Pantothenate and CoA biosynthesis; Terpenoid backbone biosynthesis; Sulfur metabolism
